Path2Models BMID000000140851: Lysine degradation
Organism: Bacillus amyloliquefaciens (strain FZB42)
13 reactions and 18 genes.
The model assigns no subsystems; reactions are grouped by the KEGG pathway of their KEGG reaction, so a group may be only a fragment of its pathway. Arrows are two-way because the pipeline did not curate directions.

1. (S)-3-Hydroxybutanoyl-CoA hydro-lyase (MNXR1863_i), EC 4.2.1.-, 4.2.1.116, 4.2.1.17, 4.2.1.55
   H2O + crotonoyl-CoA(4-) <=> (S)-3-hydroxybutanoyl-CoA(4-)  (intracellular)
   Genes: RBAM_RS12955 or MetaCyc_GCM4_1010_MONOMER or MetaCyc_GCM4_1832_MONOMER
   KEGG R03026

2. (S)-3-Hydroxybutanoyl-CoA:NAD+ oxidoreductase (MNXR2899_i), EC 1.1.1.157, 1.1.1.211, 1.1.1.35
   H(+) + NADH(2-) + acetoacetyl-CoA(4-) <=> (S)-3-hydroxybutanoyl-CoA(4-) + NAD(+)  (intracellular)
   Genes: RBAM_RS15135 or RBAM_RS11340
   KEGG R01975

3. 4-Trimethylammoniobutanal:NAD+ 1-oxidoreductase (MNXR6959_i), EC 1.2.1.3, 1.2.1.47
   H2O + NAD(+) + 4-trimethylammoniobutanal <=> 2 H(+) + NADH(2-) + 4-(trimethylammonio)butanoate  (intracellular)
   Genes: yfmT or RBAM_RS09595 or RBAM_RS13460 or RBAM_RS18615
   KEGG R03283

4. L-erythro-3,5-diaminohexanoate:NAD+ oxidoreductase (deaminating) (MNXR7279_i), EC 1.4.1.11, 1.4.1.-
   H(+) + NADH(2-) + NH4(+) + (5S)-5-amino-3-oxohexanoic acid zwitterion <=> (3S,5S)-3,5-diammoniohexanoate + H2O + NAD(+)  (intracellular)
   KEGG R03349

5. (3S)-3,6-Diaminohexanoate 5,6-aminomutase (MNXR6765_i), EC 5.4.3.3
   (3S)-3,6-diammoniohexanoate <=> (3S,5S)-3,5-diammoniohexanoate  (intracellular)
   KEGG R03275

6. Acetyl-CoA:acetyl-CoA C-acetyltransferase (MNXR341_i), EC 2.3.1.16, 2.3.1.9
   CoA + acetoacetyl-CoA(4-) <=> 2 acetyl-CoA(4-)  (intracellular)
   Genes: RBAM_RS05340 or RBAM_RS11345
   KEGG R00238

7. D-Lysine:2-oxocarboxylate aminotransferase (MNXR15177_i), EC 2.6.1.21
   a 2-oxocarboxylate + D-lysinium(1+) <=> a D-amino acid + 6-amino-2-oxohexanoic acid zwitterion  (intracellular)
   Genes: dat
   KEGG R02851

8. 2-Oxoadipate:lipoamde 2-oxidoreductase(decarboxylating and acceptor-succinylating) (MNXR48472_i), EC 1.2.4.2
   2 H(+) + 2-oxoadipate(2-) + Enzyme N6-(lipoyl)lysine <=> CO(2) + [Dihydrolipoyllysine-residue succinyltransferase] S-glutaryldihydrolipoyllysine  (intracellular)
   Genes: sucA
   KEGG R01940

9. Glutaryl-CoA:dihydrolipoamide S-succinyltransferase (MNXR15077_i), EC 2.3.1.61
   dihydrolipoylprotein + glutaryl-CoA(5-) <=> CoA + [Dihydrolipoyllysine-residue succinyltransferase] S-glutaryldihydrolipoyllysine  (intracellular)
   Genes: odhB
   KEGG R02571

10. L-lysine carboxy-lyase (cadaverine-forming) (MNXR3346_i), EC 4.1.1.18
   H(+) + L-lysinium(1+) <=> CO(2) + cadaverine  (intracellular)
   Genes: MetaCyc_GCM4_1447_MONOMER
   KEGG R00462

11. L-lysine,NADPH:oxygen oxidoreductase (6-hydroxylating) (MNXR6565_i), EC 1.14.13.59
   H2O + N(6)-hydroxy-L-lysine zwitterion + NADP(+) <=> dioxygen + NADPH + L-lysinium(1+)  (intracellular)
   Genes: RBAM_RS05085
   KEGG R00448

12. L-Lysine 2,3-aminomutase (MNXR3345_i), EC 5.4.3.2
   L-lysinium(1+) <=> (3S)-3,6-diammoniohexanoate  (intracellular)
   Genes: kamA or MetaCyc_GCM4_1950_MONOMER
   KEGG R00461

13. L-3-Aminobutyryl-CoA ammonia-lyase (MNXR8615_i), EC 4.3.1.14
   NH4(+) + crotonoyl-CoA(4-) <=> L-3-aminobutanoyl-CoA(3-)  (intracellular)
   KEGG R03030

Genes: RBAM_RS15135, RBAM_RS11340, RBAM_RS12955, MetaCyc_GCM4_1010_MONOMER, MetaCyc_GCM4_1832_MONOMER, RBAM_RS05340, RBAM_RS11345, dat, sucA, kamA, MetaCyc_GCM4_1950_MONOMER, RBAM_RS05085, yfmT, RBAM_RS09595, RBAM_RS13460, RBAM_RS18615, odhB, MetaCyc_GCM4_1447_MONOMER